A KEGG organism pathway
Organism: Phlebotomus papatasi (Eukaryotes > Animals > Insects > Diptera)
Derived from the reference map by orthology, which does not show that the pathway is active here.
Only part of this genome's gene assignments is listed here.

Reactions
6-Hydroxyhexanoic acid => Adipate semialdehyde. 6-Hydroxyhexanoic acid + NADP+ <=> Adipate semialdehyde + NADPH + H+ (R05231, EC 1.1.1.2). Catalysed by alcohol dehydrogenase (NADP+): 129809940.
1-Hydroxymethylnaphthalene => 1-Naphthaldehyde. 1-Hydroxymethylnaphthalene + NAD+ <=> 1-Naphthaldehyde + NADH + H+ (R06917, EC 1.1.1.1). Catalysed by S-(hydroxymethyl)glutathione dehydrogenase / alcohol dehydrogenase: Fdh (129804521).
(2-Naphthyl)methanol => 2-Naphthaldehyde. (2-Naphthyl)methanol + NAD+ <=> 2-Naphthaldehyde + NADH + H+ (R06927, EC 1.1.1.1). Catalysed by S-(hydroxymethyl)glutathione dehydrogenase / alcohol dehydrogenase: Fdh.

The pathway described above: Degradation of aromatic compounds - Phlebotomus papatasi
KEGG pathway ppap01220
Class: Pathway map

Microorganisms are known to be capable of degrading diverse chemical substances including man-made chemicals in the environment that are mostly aromatic compounds. This diagram illustrates combination patterns of reaction modules for biodegradation of aromatic compounds, consisting of three main types of ring dihydroxylation modules, followed by meta- or ortho-cleavage modules, together with an optional preprocessing module for converting methyl group to carboxyl group on the aromatic ring.
